One subsystem of Andres (Talon-Jost/SynCom), a genome-scale metabolic model of an organism or community that the file does not name: 4 reactions and 4 genes.

1. BAI3OXO-OXRED-RXN, EC 1.3.1.115
   NAD + 3-dehydrocholoyl-CoA -> H+ + NADH + 3-dehydro-delta4-choloyl-CoA  (cytosol)
   Genes: gnl_DSMZ_unitig_0_quiver_consensus_2855535_2853595 or gnl_DSMZ_unitig_0_quiver_consensus_4598560_4596986 or gnl_DSMZ_unitig_0_quiver_consensus_6507226_6505598

2. 3-dehydro-bile acid Δ4,6-reductase, EC 1.3.1.116
   H+ + NADH + 12alpha-Hydroxy-3-oxochola-4,6-dienoate -> NAD + 12-alpha-hydroxy-3 oxochol-4-enoate  (cytosol)
   Genes: gnl_DSMZ_unitig_0_quiver_consensus_2855544_2853595 or gnl_DSMZ_unitig_0_quiver_consensus_4598560_4596986 or gnl_DSMZ_unitig_0_quiver_consensus_6507226_6505598

3. 3-oxocholoyl-CoA 4-desaturase, EC 1.3.1.115
   NAD + 3-dehydrochenodeoxycholoyl-CoA <-> H+ + NADH + 7alpha-hydroxy-3-oxochol-4-en-24-oyl-CoA  (cytosol)
   Genes: gnl_DSMZ_unitig_0_quiver_consensus_2855535_2853595 or gnl_DSMZ_unitig_0_quiver_consensus_4598560_4596986 or gnl_DSMZ_unitig_0_quiver_consensus_6507226_6505598

4. 3-dehydro-bile acid Δ4,6-reductase, EC 1.3.1.116
   H+ + NADH + 3-oxochol-4,6-dienoate-c0 -> NAD + 3-oxochol-4-en-24-oate-c0  (cytosol)
   Genes: gnl_DSMZ_unitig_0_quiver_consensus_2855544_2853595 or gnl_DSMZ_unitig_0_quiver_consensus_4598560_4596986 or gnl_DSMZ_unitig_0_quiver_consensus_6507226_6505598

Genes: gnl_DSMZ_unitig_0_quiver_consensus_2855535_2853595, gnl_DSMZ_unitig_0_quiver_consensus_4598560_4596986, gnl_DSMZ_unitig_0_quiver_consensus_6507226_6505598, gnl_DSMZ_unitig_0_quiver_consensus_2855544_2853595

Subsystem: BAI-PWY